A KEGG organism pathway
Organism: Avibacterium volantium (Prokaryotes > Bacteria > other Gammaproteobacteria > Avibacterium) (part 3 of 6)
Genes are placed on KEGG's reference pathway by orthology. The organism may not use every step.

## Reaction sequence 25
3. UTP <=> CTP. ATP + UTP + Ammonia <=> ADP + Orthophosphate + CTP (R00571, EC 6.3.4.2). Catalysed by CTP synthase: pyrG (NCTC3438_00597). Alternatively: ATP + UTP + L-Glutamine + H2O <=> ADP + Orthophosphate + CTP + L-Glutamate (R00573, EC 6.3.4.2). Catalysed by CTP synthase: pyrG.
4. CTP <=> CDP. ATP + CDP <=> ADP + CTP (R00570, EC 2.7.4.6). Catalysed by nucleoside-diphosphate kinase: ndk.

## Reaction sequence 26
1. Sedoheptulose 7-phosphate <=> D-glycero-beta-D-manno-Heptose 7-phosphate (R05645, EC 5.3.1.28). Catalysed by D-sedoheptulose 7-phosphate isomerase: gmhA (NCTC3438_02148).
2. D-glycero-beta-D-manno-Heptose 7-phosphate <=> D-glycero-beta-D-manno-Heptose 1,7-bisphosphate. ATP + D-glycero-beta-D-manno-Heptose 7-phosphate <=> ADP + D-glycero-beta-D-manno-Heptose 1,7-bisphosphate (R05646, EC 2.7.1.167). Catalysed by D-beta-D-heptose 7-phosphate kinase / D-beta-D-heptose 1-phosphate adenosyltransferase: hldE (NCTC3438_01160).
3. D-glycero-beta-D-manno-Heptose 1,7-bisphosphate <=> D-glycero-beta-D-manno-Heptose 1-phosphate. D-glycero-beta-D-manno-Heptose 1,7-bisphosphate + H2O <=> D-glycero-beta-D-manno-Heptose 1-phosphate + Orthophosphate (R05647, EC 3.1.3.82). Catalysed by D-glycero-D-manno-heptose 1,7-bisphosphate phosphatase: gmhB (NCTC3438_00495).
4. D-glycero-beta-D-manno-Heptose 1-phosphate <=> ADP-D-glycero-beta-D-manno-heptose. ATP + D-glycero-beta-D-manno-Heptose 1-phosphate <=> Diphosphate + ADP-D-glycero-beta-D-manno-heptose (R05644, EC 2.7.7.70). Catalysed by D-beta-D-heptose 7-phosphate kinase / D-beta-D-heptose 1-phosphate adenosyltransferase: hldE.
5. ADP-D-glycero-beta-D-manno-heptose <=> ADP-L-glycero-beta-D-manno-heptose (R05176, EC 5.1.3.20). Catalysed by ADP-L-glycero-D-manno-heptose 6-epimerase: hldD (NCTC3438_00415).

## Reaction sequence 27
1. Pantothenate <=> D-4'-Phosphopantothenate. ATP + Pantothenate <=> ADP + D-4'-Phosphopantothenate (R03018, EC 2.7.1.33). Catalysed by type I pantothenate kinase: coaA (NCTC3438_00247).
2. D-4'-Phosphopantothenate <=> (R)-4'-Phosphopantothenoyl-L-cysteine. CTP + D-4'-Phosphopantothenate + L-Cysteine <=> CMP + Diphosphate + (R)-4'-Phosphopantothenoyl-L-cysteine (R04231, EC 6.3.2.5). Catalysed by phosphopantothenoylcysteine decarboxylase / phosphopantothenate---cysteine ligase: coaBC (NCTC3438_00721).
3. (R)-4'-Phosphopantothenoyl-L-cysteine <=> Pantetheine 4'-phosphate. (R)-4'-Phosphopantothenoyl-L-cysteine <=> Pantetheine 4'-phosphate + CO2 (R03269, EC 4.1.1.36). Catalysed by phosphopantothenoylcysteine decarboxylase / phosphopantothenate---cysteine ligase: coaBC.
4. Pantetheine 4'-phosphate <=> Dephospho-CoA. ATP + Pantetheine 4'-phosphate <=> Diphosphate + Dephospho-CoA (R03035, EC 2.7.7.3). Catalysed by pantetheine-phosphate adenylyltransferase: coaD (NCTC3438_00250).
5. Dephospho-CoA <=> CoA. ATP + Dephospho-CoA <=> ADP + CoA (R00130, EC 2.7.1.24). Catalysed by dephospho-CoA kinase: coaE (NCTC3438_01941).

## Reaction sequence 28
1. Pimeloyl-[acyl-carrier protein] <=> 8-Amino-7-oxononanoate. Pimeloyl-[acyl-carrier protein] + L-Alanine <=> 8-Amino-7-oxononanoate + Acyl-carrier protein + CO2 (R10124, EC 2.3.1.47). Catalysed by 8-amino-7-oxononanoate synthase: bioF (NCTC3438_02127).
2. New starting compound: Pimeloyl-CoA <=> 8-Amino-7-oxononanoate. Pimeloyl-CoA + L-Alanine <=> 8-Amino-7-oxononanoate + CoA + CO2 (R03210, EC 2.3.1.47). Catalysed by 8-amino-7-oxononanoate synthase: bioF.
3. 8-Amino-7-oxononanoate <=> 7,8-Diaminononanoate. S-Adenosyl-L-methionine + 8-Amino-7-oxononanoate <=> S-Adenosyl-4-methylthio-2-oxobutanoate + 7,8-Diaminononanoate (R03231, EC 2.6.1.62). Catalysed by adenosylmethionine---8-amino-7-oxononanoate aminotransferase: bioA (NCTC3438_02128).
4. 7,8-Diaminononanoate <=> Dethiobiotin. ATP + 7,8-Diaminononanoate + CO2 <=> ADP + Orthophosphate + Dethiobiotin (R03182, EC 6.3.3.3). Catalysed by dethiobiotin synthetase: bioD1_1 (NCTC3438_01455), bioD1_2 (NCTC3438_02124).
5. Dethiobiotin <=> Biotin. Dethiobiotin + Sulfur donor + 2 S-Adenosyl-L-methionine + 2 e- + 2 H+ <=> Biotin + 2 L-Methionine + 2 5'-Deoxyadenosine (R01078, EC 2.8.1.6). Catalysed by biotin synthase: bioB (NCTC3438_01186).

## Reaction sequence 29
1. D-Galactonate <=> 2-Dehydro-3-deoxy-D-galactonate. D-Galactonate <=> 2-Dehydro-3-deoxy-D-galactonate + H2O (R03033, EC 4.2.1.6). Catalysed by galactonate dehydratase: dgoD (NCTC3438_00746).
2. 2-Dehydro-3-deoxy-D-galactonate <=> 2-Dehydro-3-deoxy-6-phospho-D-galactonate. ATP + 2-Dehydro-3-deoxy-D-galactonate <=> ADP + 2-Dehydro-3-deoxy-6-phospho-D-galactonate (R03387, EC 2.7.1.58). Catalysed by 2-dehydro-3-deoxygalactonokinase: NCTC3438_00744.
3. 2-Dehydro-3-deoxy-6-phospho-D-galactonate <=> D-Glyceraldehyde 3-phosphate. 2-Dehydro-3-deoxy-6-phospho-D-galactonate <=> Pyruvate + D-Glyceraldehyde 3-phosphate (R01064, EC 4.1.2.21). Catalysed by 2-dehydro-3-deoxyphosphogalactonate aldolase: dgoA (NCTC3438_00745).
4. D-Glyceraldehyde 3-phosphate <=> 3-Phospho-D-glyceroyl phosphate. Reaction R01061 (gapA), as in step 6 of reaction sequence 9.
5. 3-Phospho-D-glyceroyl phosphate <=> 3-Phospho-D-glycerate. Reaction R01512 (pgk), as in step 7 of reaction sequence 9.

## Reaction sequence 30
1. UDP-N-acetyl-alpha-D-glucosamine <=> UDP-N-acetyl-2-amino-2-deoxy-D-glucuronate. UDP-N-acetyl-alpha-D-glucosamine + 2 NAD+ + H2O <=> UDP-N-acetyl-2-amino-2-deoxy-D-glucuronate + 2 NADH + 2 H+ (R00421, EC 1.1.1.136). Catalysed by UDP-N-acetyl-D-glucosamine/UDP-N-acetyl-D-galactosamine dehydrogenase: algD (NCTC3438_01790).
2. UDP-N-acetyl-2-amino-2-deoxy-D-glucuronate <=> UDP-2-acetamido-2-deoxy-alpha-D-ribo-hex-3-uluronate. UDP-N-acetyl-2-amino-2-deoxy-D-glucuronate + NAD+ <=> UDP-2-acetamido-2-deoxy-alpha-D-ribo-hex-3-uluronate + NADH + H+ (R10140, EC 1.1.1.335). Catalysed by UDP-N-acetyl-2-amino-2-deoxyglucuronate dehydrogenase: gfo_2 (NCTC3438_01791).
3. UDP-2-acetamido-2-deoxy-alpha-D-ribo-hex-3-uluronate <=> UDP-2-acetamido-3-amino-2,3-dideoxy-alpha-D-glucuronate. UDP-2-acetamido-2-deoxy-alpha-D-ribo-hex-3-uluronate + L-Glutamate <=> UDP-2-acetamido-3-amino-2,3-dideoxy-alpha-D-glucuronate + 2-Oxoglutarate (R10141, EC 2.6.1.98). Catalysed by UDP-2-acetamido-2-deoxy-ribo-hexuluronate aminotransferase: arnB_2 (NCTC3438_01788).
4. UDP-2-acetamido-3-amino-2,3-dideoxy-alpha-D-glucuronate <=> UDP-2,3-diacetamido-2,3-dideoxy-alpha-D-glucuronate. Acetyl-CoA + UDP-2-acetamido-3-amino-2,3-dideoxy-alpha-D-glucuronate <=> CoA + UDP-2,3-diacetamido-2,3-dideoxy-alpha-D-glucuronate (R10100, EC 2.3.1.201). Catalysed by UDP-2-acetamido-3-amino-2,3-dideoxy-glucuronate N-acetyltransferase: dapH (NCTC3438_01789).
5. UDP-2,3-diacetamido-2,3-dideoxy-alpha-D-glucuronate <=> UDP-2,3-diacetamido-2,3-dideoxy-alpha-D-mannuronate (R09600, EC 5.1.3.23). Catalysed by UDP-GlcNAc3NAcA epimerase: mnaA (NCTC3438_01782).

## Reaction sequence 31
1. IMP <=> N6-(1,2-Dicarboxyethyl)-AMP. GTP + IMP + L-Aspartate <=> GDP + Orthophosphate + N6-(1,2-Dicarboxyethyl)-AMP (R01135, EC 6.3.4.4). Catalysed by adenylosuccinate synthase: purA (NCTC3438_01891).
2. N6-(1,2-Dicarboxyethyl)-AMP <=> AMP. N6-(1,2-Dicarboxyethyl)-AMP <=> Fumarate + AMP (R01083, EC 4.3.2.2). Catalysed by adenylosuccinate lyase: purB.
3. AMP <=> ADP. ATP + AMP <=> 2 ADP (R00127, EC 2.7.4.3). Catalysed by adenylate kinase: adk (NCTC3438_00998).
4. ADP <=> ATP. ATP + NDP <=> ADP + Nucleoside triphosphate (R00331, EC 2.7.4.6). Catalysed by nucleoside-diphosphate kinase: ndk.

## Reaction sequence 32
1. D-Ribulose 5-phosphate <=> D-Arabinose 5-phosphate. D-Arabinose 5-phosphate <=> D-Ribulose 5-phosphate (R01530, EC 5.3.1.13). Catalysed by arabinose-5-phosphate isomerase: kpsF (NCTC3438_01410).
2. D-Arabinose 5-phosphate <=> 3-Deoxy-D-manno-octulosonate 8-phosphate. 3-Deoxy-D-manno-octulosonate 8-phosphate + Orthophosphate <=> Phosphoenolpyruvate + D-Arabinose 5-phosphate + H2O (R03254, EC 2.5.1.55). Catalysed by 2-dehydro-3-deoxyphosphooctonate aldolase (KDO 8-P synthase): kdsA (NCTC3438_01321).
3. 3-Deoxy-D-manno-octulosonate 8-phosphate <=> 3-Deoxy-D-manno-octulosonate. 3-Deoxy-D-manno-octulosonate 8-phosphate + H2O <=> 3-Deoxy-D-manno-octulosonate + Orthophosphate (R03350, EC 3.1.3.45). Catalysed by 3-deoxy-D-manno-octulosonate 8-phosphate phosphatase (KDO 8-P phosphatase): NCTC3438_01409.
4. 3-Deoxy-D-manno-octulosonate <=> CMP-3-deoxy-D-manno-octulosonate. CTP + 3-Deoxy-D-manno-octulosonate <=> Diphosphate + CMP-3-deoxy-D-manno-octulosonate (R03351, EC 2.7.7.38). Catalysed by 3-deoxy-manno-octulosonate cytidylyltransferase (CMP-KDO synthetase): kdsB (NCTC3438_01683).

## Reaction sequence 33
1. D-Galactose <=> alpha-D-Galactose (R10619, EC 5.1.3.3). Catalysed by aldose 1-epimerase: galM (NCTC3438_00731).
2. alpha-D-Galactose <=> alpha-D-Galactose 1-phosphate. ATP + alpha-D-Galactose <=> ADP + alpha-D-Galactose 1-phosphate (R01092, EC 2.7.1.6). Catalysed by galactokinase: galK (NCTC3438_00732).
3. alpha-D-Galactose 1-phosphate + UDP-glucose <=> UDP-alpha-D-galactose + D-Glucose 1-phosphate. UDP-glucose + alpha-D-Galactose 1-phosphate <=> D-Glucose 1-phosphate + UDP-alpha-D-galactose (R00955, EC 2.7.7.12). Catalysed by UDPglucose--hexose-1-phosphate uridylyltransferase: galT (NCTC3438_00733).
4. UDP-alpha-D-galactose <=> UDP-glucose. UDP-glucose <=> UDP-alpha-D-galactose (R00291, EC 5.1.3.2). Catalysed by UDP-glucose 4-epimerase: galE (NCTC3438_00995).

## Reaction sequence 34
1. 3-Methyl-2-oxobutanoic acid + Acetyl-CoA <=> alpha-Isopropylmalate. alpha-Isopropylmalate + CoA <=> Acetyl-CoA + 3-Methyl-2-oxobutanoic acid + H2O (R01213, EC 2.3.3.13). Catalysed by 2-isopropylmalate synthase: leuA (NCTC3438_00654).
2. alpha-Isopropylmalate => (2R,3S)-3-Isopropylmalate. alpha-Isopropylmalate <=> 2-Isopropylmaleate + H2O (R03968, EC 4.2.1.33). Catalysed by 3-isopropylmalate/(R)-2-methylmalate dehydratase large subunit: leuC (NCTC3438_00652); 3-isopropylmalate/(R)-2-methylmalate dehydratase small subunit: leuD1 (NCTC3438_00651). Then: (2R,3S)-3-Isopropylmalate <=> 2-Isopropylmaleate + H2O (R04001, EC 4.2.1.33). Catalysed by 3-isopropylmalate/(R)-2-methylmalate dehydratase large subunit: leuC; 3-isopropylmalate/(R)-2-methylmalate dehydratase small subunit: leuD1.
3. (2R,3S)-3-Isopropylmalate <=> 4-Methyl-2-oxopentanoate. (2R,3S)-3-Isopropylmalate + NAD+ <=> (2S)-2-Isopropyl-3-oxosuccinate + NADH + H+ (R04426, EC 1.1.1.85). Catalysed by 3-isopropylmalate dehydrogenase: leuB (NCTC3438_00653). Then: 4-Methyl-2-oxopentanoate + CO2 <=> (2S)-2-Isopropyl-3-oxosuccinate (R01652). Non-enzymatic.

## Reaction sequence 35 (genes listed for only part of it)
1. Acetyl-CoA <=> Malonyl-CoA. ATP + Acetyl-CoA + HCO3- <=> ADP + Orthophosphate + Malonyl-CoA (R00742, EC 6.4.1.2). Catalysed by acetyl-CoA carboxylase, biotin carboxylase subunit: accC (NCTC3438_00050); acetyl-CoA carboxylase carboxyl transferase subunit alpha: accA (NCTC3438_01594); acetyl-CoA carboxylase carboxyl transferase subunit beta: accD (NCTC3438_01487); acetyl-CoA carboxylase biotin carboxyl carrier protein: accB (NCTC3438_00051).
2. Malonyl-CoA <=> Malonyl-[acyl-carrier protein]. Malonyl-CoA + Acyl-carrier protein <=> CoA + Malonyl-[acyl-carrier protein] (R01626, EC 2.3.1.39). Catalysed by [acyl-carrier-protein] S-malonyltransferase: fabD (NCTC3438_02119).
3. From the substrate of step 1: Acetyl-CoA <=> Acetyl-[acyl-carrier protein]. Reaction R01624. No gene is listed for this step.
4. Acetyl-[acyl-carrier protein] + Malonyl-[acyl-carrier protein] <=> Acetoacetyl-[acp]. Reaction R04355 (fabF_2, fabF_3, fabB, fabF_1), as in step 1 of reaction sequence 1.
- Alternative to steps 3-4: Acetyl-CoA + Malonyl-[acyl-carrier protein] <=> Acetoacetyl-[acp]. Acetyl-CoA + Malonyl-[acyl-carrier protein] <=> Acetoacetyl-[acp] + CoA + CO2 (R10707, EC 2.3.1.180). Catalysed by 3-oxoacyl-[acyl-carrier-protein] synthase III: NCTC3438_00101, fabH (NCTC3438_02120).

## Reaction sequence 36
1. D-Glucose 1-phosphate <=> dTDP-glucose. dTTP + D-Glucose 1-phosphate <=> Diphosphate + dTDP-glucose (R02328, EC 2.7.7.24). Catalysed by glucose-1-phosphate thymidylyltransferase: rmlA2 (NCTC3438_00464).
2. dTDP-glucose <=> dTDP-4-oxo-6-deoxy-D-glucose. dTDP-glucose <=> dTDP-4-oxo-6-deoxy-D-glucose + H2O (R06513, EC 4.2.1.46). Catalysed by dTDP-glucose 4,6-dehydratase: rffG (NCTC3438_00465).
3. dTDP-4-oxo-6-deoxy-D-glucose <=> dTDP-4-dehydro-beta-L-rhamnose (R06514, EC 5.1.3.13). Catalysed by dTDP-4-dehydrorhamnose 3,5-epimerase: rfbC (NCTC3438_00462).
4. dTDP-4-dehydro-beta-L-rhamnose <=> dTDP-L-rhamnose. dTDP-L-rhamnose + NADP+ <=> dTDP-4-dehydro-beta-L-rhamnose + NADPH + H+ (R02777, EC 1.1.1.133). Catalysed by dTDP-4-dehydrorhamnose reductase: rfbD (NCTC3438_00463).

## Reaction sequence 37 (genes listed for only part of it)
1. D-Glucose 1-phosphate <=> UDP-glucose. UTP + D-Glucose 1-phosphate <=> Diphosphate + UDP-glucose (R00289, EC 2.7.7.9). Catalysed by UTP--glucose-1-phosphate uridylyltransferase: galU (NCTC3438_00318).
2. UDP-glucose <=> Amylose. Reaction R00292. No gene is listed for this step.
3. From the substrate of step 1: D-Glucose 1-phosphate <=> ADP-glucose. ATP + D-Glucose 1-phosphate <=> Diphosphate + ADP-glucose (R00948, EC 2.7.7.27). Catalysed by glucose-1-phosphate adenylyltransferase: glgC (NCTC3438_01466).
4. ADP-glucose <=> Amylose. ADP-glucose + Amylose <=> ADP + Amylose (R02421, EC 2.4.1.21). Catalysed by starch synthase: glgA (NCTC3438_01465).
5. Amylose <=> Starch (R02110, EC 2.4.1.18). Catalysed by 1,4-alpha-glucan branching enzyme: glgB (NCTC3438_01468).

## Reaction sequence 38
1. Octanoyl-[acp] <=> [Lipoyl-carrier protein E2]-N6-octanoyl-L-lysine. Octanoyl-[acp] + Lipoyl-carrier protein E2 <=> [Lipoyl-carrier protein E2]-N6-octanoyl-L-lysine + Acyl-carrier protein (R12427, EC 2.3.1.181). Catalysed by lipoyl(octanoyl) transferase: lipB (NCTC3438_00853).
2. [Lipoyl-carrier protein E2]-N6-octanoyl-L-lysine <=> Enzyme N6-(dihydrolipoyl)lysine. [Lipoyl-carrier protein E2]-N6-octanoyl-L-lysine + [Fe-S] cluster scaffold protein carrying a [4Fe-4S]2+ cluster + 2 S-Adenosyl-L-methionine + 2 Reduced [2Fe-2S] ferredoxin + 8 H+ <=> Enzyme N6-(dihydrolipoyl)lysine + [Fe-S] cluster scaffold protein + 2 Hydrogen sulfide + 4 Fe2+ + 2 L-Methionine + 2 5'-Deoxyadenosine + 2 Oxidized [2Fe-2S] ferredoxin (R12423, EC 2.8.1.8). Catalysed by lipoyl synthase: lipA (NCTC3438_00852).
3. From the substrate of step 1: Octanoyl-[acp] <=> [Glycine cleavage system H]-N6-octanoyl-L-lysine. Octanoyl-[acp] + Glycine cleavage system H <=> [Glycine cleavage system H]-N6-octanoyl-L-lysine + Acyl-carrier protein (R12428, EC 2.3.1.181). Catalysed by lipoyl(octanoyl) transferase: lipB.
4. [Glycine cleavage system H]-N6-octanoyl-L-lysine <=> Dihydrolipoylprotein. [Glycine cleavage system H]-N6-octanoyl-L-lysine + [Fe-S] cluster scaffold protein carrying a [4Fe-4S]2+ cluster + 2 S-Adenosyl-L-methionine + 2 Reduced [2Fe-2S] ferredoxin + 8 H+ <=> Dihydrolipoylprotein + [Fe-S] cluster scaffold protein + 2 Hydrogen sulfide + 4 Fe2+ + 2 L-Methionine + 2 5'-Deoxyadenosine + 2 Oxidized [2Fe-2S] ferredoxin (R12424, EC 2.8.1.8). Catalysed by lipoyl synthase: lipA.

## Reaction sequence 39
1. 5-(2-Hydroxyethyl)-4-methylthiazole <=> 4-Methyl-5-(2-phosphooxyethyl)thiazole. ATP + 5-(2-Hydroxyethyl)-4-methylthiazole <=> ADP + 4-Methyl-5-(2-phosphooxyethyl)thiazole (R04448, EC 2.7.1.50). Catalysed by hydroxyethylthiazole kinase: thiM (NCTC3438_01692).
2. New starting compound: 4-Amino-5-hydroxymethyl-2-methylpyrimidine <=> 4-Amino-2-methyl-5-(phosphooxymethyl)pyrimidine. ATP + 4-Amino-5-hydroxymethyl-2-methylpyrimidine <=> ADP + 4-Amino-2-methyl-5-(phosphooxymethyl)pyrimidine (R03471, EC 2.7.1.49). Catalysed by hydroxymethylpyrimidine/phosphomethylpyrimidine kinase: thiD (NCTC3438_01693).
3. 4-Amino-2-methyl-5-(phosphooxymethyl)pyrimidine <=> 4-Amino-5-hydroxymethyl-2-methylpyrimidine diphosphate. ATP + 4-Amino-2-methyl-5-(phosphooxymethyl)pyrimidine <=> ADP + 4-Amino-5-hydroxymethyl-2-methylpyrimidine diphosphate (R04509, EC 2.7.4.7). Catalysed by hydroxymethylpyrimidine/phosphomethylpyrimidine kinase: thiD.
4. 4-Amino-5-hydroxymethyl-2-methylpyrimidine diphosphate + 4-Methyl-5-(2-phosphooxyethyl)thiazole <=> Thiamin monophosphate. 4-Amino-5-hydroxymethyl-2-methylpyrimidine diphosphate + 4-Methyl-5-(2-phosphooxyethyl)thiazole <=> Diphosphate + Thiamin monophosphate (R03223, EC 2.5.1.3). Catalysed by thiamine-phosphate pyrophosphorylase: thiE (NCTC3438_01694).

## Reaction sequence 40
1. 3-Phospho-D-glycerate <=> 3-Phosphonooxypyruvate. 3-Phospho-D-glycerate + NAD+ <=> 3-Phosphonooxypyruvate + NADH + H+ (R01513, EC 1.1.1.95). Catalysed by D-3-phosphoglycerate dehydrogenase / 2-oxoglutarate reductase: serA (NCTC3438_00584).
2. 3-Phosphonooxypyruvate <=> O-Phospho-L-serine. O-Phospho-L-serine + 2-Oxoglutarate <=> 3-Phosphonooxypyruvate + L-Glutamate (R04173, EC 2.6.1.52). Catalysed by phosphoserine aminotransferase: serC (NCTC3438_01886).
3. O-Phospho-L-serine <=> L-Serine. O-Phospho-L-serine + H2O <=> L-Serine + Orthophosphate (R00582, EC 3.1.3.3). Catalysed by phosphoserine phosphatase: serB (NCTC3438_00430).

## Reaction sequence 41
1. L-Glutamate <=> L-Glutamyl 5-phosphate. ATP + L-Glutamate <=> ADP + L-Glutamyl 5-phosphate (R00239, EC 2.7.2.11). Catalysed by glutamate 5-kinase: proB (NCTC3438_00729).
2. L-Glutamyl 5-phosphate <=> L-Glutamate 5-semialdehyde. L-Glutamate 5-semialdehyde + Orthophosphate + NADP+ <=> L-Glutamyl 5-phosphate + NADPH + H+ (R03313, EC 1.2.1.41). Catalysed by glutamate-5-semialdehyde dehydrogenase: proA (NCTC3438_01876).
3. L-Glutamate 5-semialdehyde <=> (S)-1-Pyrroline-5-carboxylate. L-Glutamate 5-semialdehyde <=> (S)-1-Pyrroline-5-carboxylate + H2O (R03314). Non-enzymatic.
4. (S)-1-Pyrroline-5-carboxylate <=> L-Proline. L-Proline + NADP+ <=> (S)-1-Pyrroline-5-carboxylate + NADPH + H+ (R01251, EC 1.5.1.2). Catalysed by pyrroline-5-carboxylate reductase: proC (NCTC3438_01930).

## Reaction sequence 42
1. Phosphatidate <=> CDP-diacylglycerol. CTP + Phosphatidate <=> Diphosphate + CDP-diacylglycerol (R01799, EC 2.7.7.41). Catalysed by phosphatidate cytidylyltransferase: cdsA_1 (NCTC3438_00883), cdsA_2 (NCTC3438_00896).
2. CDP-diacylglycerol <=> Phosphatidylserine. CDP-diacylglycerol + L-Serine <=> CMP + Phosphatidylserine (R01800, EC 2.7.8.8). Catalysed by CDP-diacylglycerol---serine O-phosphatidyltransferase: pssA (NCTC3438_00525).
3. Phosphatidylserine <=> Phosphatidylethanolamine. Phosphatidylserine <=> Phosphatidylethanolamine + CO2 (R02055, EC 4.1.1.65). Catalysed by phosphatidylserine decarboxylase: psd (NCTC3438_02129).

## Reaction sequence 43
1. Carbamoyl phosphate + L-Ornithine <=> L-Citrulline. Carbamoyl phosphate + L-Ornithine <=> Orthophosphate + L-Citrulline (R01398, EC 2.1.3.3). Catalysed by ornithine carbamoyltransferase: arcB_1 (NCTC3438_01103), arcB_2 (NCTC3438_01485).
2. L-Citrulline + L-Aspartate <=> N-(L-Arginino)succinate. ATP + L-Citrulline + L-Aspartate <=> AMP + Diphosphate + N-(L-Arginino)succinate (R01954, EC 6.3.4.5). Catalysed by argininosuccinate synthase: argG (NCTC3438_01098).
3. N-(L-Arginino)succinate <=> L-Arginine + Fumarate. N-(L-Arginino)succinate <=> Fumarate + L-Arginine (R01086, EC 4.3.2.1). Catalysed by argininosuccinate lyase: argH (NCTC3438_00934).

## Reaction sequence 44
1. D-Fructose 6-phosphate <=> D-Mannose 6-phosphate. D-Mannose 6-phosphate <=> D-Fructose 6-phosphate (R00772, EC 5.3.1.8). Catalysed by mannose-6-phosphate isomerase: manA (NCTC3438_01948).
2. D-Mannose 6-phosphate <=> D-Mannose 1-phosphate (R01818, EC 5.4.2.8). Catalysed by phosphomannomutase: algC (NCTC3438_00319).
3. D-Mannose 1-phosphate <=> GDP-mannose. GTP + D-Mannose 1-phosphate <=> Diphosphate + GDP-mannose (R00885, EC 2.7.7.13). Catalysed by mannose-1-phosphate guanylyltransferase: manC1 (NCTC3438_00458).

## Reaction sequence 45
1. L-Serine <=> O-Acetyl-L-serine. L-Serine + Acetyl-CoA <=> O-Acetyl-L-serine + CoA (R00586, EC 2.3.1.30). Catalysed by serine O-acetyltransferase: cysE (NCTC3438_00560).
2. O-Acetyl-L-serine + Hydrogen sulfide <=> L-Cysteine. O-Acetyl-L-serine + Hydrogen sulfide <=> L-Cysteine + Acetate (R00897, EC 2.5.1.47). Catalysed by cysteine synthase: cysK (NCTC3438_02151).

## Reaction sequence 46
1. Acetyl-CoA <=> Acetyl phosphate. Acetyl-CoA + Orthophosphate <=> CoA + Acetyl phosphate (R00230, EC 2.3.1.8). Catalysed by phosphate acetyltransferase: pta (NCTC3438_01496).
2. Acetyl phosphate <=> Acetate. ATP + Acetate <=> ADP + Acetyl phosphate (R00315, EC 2.7.2.1). Catalysed by acetate kinase: ackA (NCTC3438_01495).

## Reaction sequence 47
1. L-Proline <=> (S)-1-Pyrroline-5-carboxylate. L-Proline + Quinone <=> (S)-1-Pyrroline-5-carboxylate + Hydroquinone (R01253, EC 1.5.5.2). Catalysed by RHH-type transcriptional regulator, proline utilization regulon repressor / proline dehydrogenase / delta 1-pyrroline-5-carboxylate dehydrogenase: putA (NCTC3438_01223).
2. (S)-1-Pyrroline-5-carboxylate <=> L-Glutamate 5-semialdehyde. L-Glutamate 5-semialdehyde <=> (S)-1-Pyrroline-5-carboxylate + H2O (R03314). Non-enzymatic.
3. L-Glutamate 5-semialdehyde <=> L-Glutamate. L-Glutamate 5-semialdehyde + NADP+ + H2O <=> L-Glutamate + NADPH + H+ (R13148, EC 1.2.1.88). Catalysed by RHH-type transcriptional regulator, proline utilization regulon repressor / proline dehydrogenase / delta 1-pyrroline-5-carboxylate dehydrogenase: putA.

## Reaction sequence 48 (genes listed for only part of it)
1. GTP <=> 2,5-Diamino-6-(5-phospho-D-ribosylamino)pyrimidin-4(3H)-one. GTP + 4 H2O <=> Formate + 2,5-Diamino-6-(5-phospho-D-ribosylamino)pyrimidin-4(3H)-one + 2 Orthophosphate (R00425, EC 3.5.4.25). Catalysed by GTP cyclohydrolase II: ribA (NCTC3438_01591).
2. 2,5-Diamino-6-(5-phospho-D-ribosylamino)pyrimidin-4(3H)-one <=> 5-Amino-6-(5'-phosphoribosylamino)uracil. 2,5-Diamino-6-(5-phospho-D-ribosylamino)pyrimidin-4(3H)-one + H2O <=> 5-Amino-6-(5'-phosphoribosylamino)uracil + Ammonia (R03459, EC 3.5.4.26). Catalysed by diaminohydroxyphosphoribosylaminopyrimidine deaminase / 5-amino-6-(5-phosphoribosylamino)uracil reductase: ribD (NCTC3438_01706).
3. 5-Amino-6-(5'-phosphoribosylamino)uracil <=> 5-Amino-6-(5'-phospho-D-ribitylamino)uracil. 5-Amino-6-(5'-phospho-D-ribitylamino)uracil + NADP+ <=> 5-Amino-6-(5'-phosphoribosylamino)uracil + NADPH + H+ (R03458, EC 1.1.1.193). Catalysed by diaminohydroxyphosphoribosylaminopyrimidine deaminase / 5-amino-6-(5-phosphoribosylamino)uracil reductase: ribD.
4. 5-Amino-6-(5'-phospho-D-ribitylamino)uracil <=> 5-Amino-6-(1-D-ribitylamino)uracil. Reaction R07280. No gene is listed for this step.
5. New starting compound: D-Ribulose 5-phosphate <=> L-3,4-Dihydroxybutan-2-one 4-phosphate. D-Ribulose 5-phosphate <=> L-3,4-Dihydroxybutan-2-one 4-phosphate + Formate (R07281, EC 4.1.99.12). Catalysed by 3,4-dihydroxy 2-butanone 4-phosphate synthase: ribB (NCTC3438_00518).
6. 5-Amino-6-(1-D-ribitylamino)uracil + L-3,4-Dihydroxybutan-2-one 4-phosphate <=> 6,7-Dimethyl-8-(D-ribityl)lumazine. 5-Amino-6-(1-D-ribitylamino)uracil + L-3,4-Dihydroxybutan-2-one 4-phosphate <=> 6,7-Dimethyl-8-(D-ribityl)lumazine + 2 H2O + Orthophosphate (R04457, EC 2.5.1.78). Catalysed by 6,7-dimethyl-8-ribityllumazine synthase: ribH (NCTC3438_01286).
7. 6,7-Dimethyl-8-(D-ribityl)lumazine <=> Riboflavin. 2 6,7-Dimethyl-8-(D-ribityl)lumazine <=> Riboflavin + 5-Amino-6-(1-D-ribitylamino)uracil (R00066, EC 2.5.1.9). Catalysed by riboflavin synthase: ribE (NCTC3438_01260).
8. Riboflavin <=> FMN. ATP + Riboflavin <=> ADP + FMN (R00549, EC 2.7.1.26). Catalysed by riboflavin kinase / FMN adenylyltransferase: ribF (NCTC3438_02171).
9. FMN <=> FAD. ATP + FMN <=> Diphosphate + FAD (R00161, EC 2.7.7.2). Catalysed by riboflavin kinase / FMN adenylyltransferase: ribF.

## Reaction sequence 49 (genes listed for only part of it)
1. D-Glyceraldehyde 3-phosphate + Pyruvate <=> 1-Deoxy-D-xylulose 5-phosphate. Pyruvate + D-Glyceraldehyde 3-phosphate <=> 1-Deoxy-D-xylulose 5-phosphate + CO2 (R05636, EC 2.2.1.7). Catalysed by 1-deoxy-D-xylulose-5-phosphate synthase: dxs (NCTC3438_01527).
2. 1-Deoxy-D-xylulose 5-phosphate <=> 2-C-Methyl-D-erythritol 4-phosphate. 2-C-Methyl-D-erythritol 4-phosphate + NADP+ <=> 1-Deoxy-D-xylulose 5-phosphate + NADPH + H+ (R05688, EC 1.1.1.267). Catalysed by 1-deoxy-D-xylulose-5-phosphate reductoisomerase: dxr (NCTC3438_00881).
3. 2-C-Methyl-D-erythritol 4-phosphate <=> 4-(Cytidine 5'-diphospho)-2-C-methyl-D-erythritol. 2-C-Methyl-D-erythritol 4-phosphate + CTP <=> 4-(Cytidine 5'-diphospho)-2-C-methyl-D-erythritol + Diphosphate (R05633, EC 2.7.7.60). Catalysed by 2-C-methyl-D-erythritol 4-phosphate cytidylyltransferase: ispD (NCTC3438_00935).
4. 4-(Cytidine 5'-diphospho)-2-C-methyl-D-erythritol <=> 2-Phospho-4-(cytidine 5'-diphospho)-2-C-methyl-D-erythritol. 4-(Cytidine 5'-diphospho)-2-C-methyl-D-erythritol + ATP <=> 2-Phospho-4-(cytidine 5'-diphospho)-2-C-methyl-D-erythritol + ADP (R05634, EC 2.7.1.148). Catalysed by 4-diphosphocytidyl-2-C-methyl-D-erythritol kinase: ispE (NCTC3438_01082).
5. 2-Phospho-4-(cytidine 5'-diphospho)-2-C-methyl-D-erythritol <=> 2-C-Methyl-D-erythritol 2,4-cyclodiphosphate. 2-Phospho-4-(cytidine 5'-diphospho)-2-C-methyl-D-erythritol <=> 2-C-Methyl-D-erythritol 2,4-cyclodiphosphate + CMP (R05637, EC 4.6.1.12). Catalysed by 2-C-methyl-D-erythritol 2,4-cyclodiphosphate synthase: ispF (NCTC3438_00700).
6. 2-C-Methyl-D-erythritol 2,4-cyclodiphosphate <=> 1-Hydroxy-2-methyl-2-butenyl 4-diphosphate. 2-C-Methyl-D-erythritol 2,4-cyclodiphosphate + 2 Reduced ferredoxin <=> 1-Hydroxy-2-methyl-2-butenyl 4-diphosphate + H2O + 2 Oxidized ferredoxin (R08689, EC 1.17.7.1). Catalysed by (E)-4-hydroxy-3-methylbut-2-enyl-diphosphate synthase: ispG (NCTC3438_00905). Alternatively: 1-Hydroxy-2-methyl-2-butenyl 4-diphosphate + H2O + Oxidized flavodoxin <=> 2-C-Methyl-D-erythritol 2,4-cyclodiphosphate + Reduced flavodoxin (R10859, EC 1.17.7.3). Catalysed by (E)-4-hydroxy-3-methylbut-2-enyl-diphosphate synthase: ispG.
7. 1-Hydroxy-2-methyl-2-butenyl 4-diphosphate <=> Isopentenyl diphosphate. 1-Hydroxy-2-methyl-2-butenyl 4-diphosphate + 2 Reduced ferredoxin + 2 H+ <=> Isopentenyl diphosphate + 2 Oxidized ferredoxin + H2O (R05884, EC 1.17.7.4). Catalysed by 4-hydroxy-3-methylbut-2-en-1-yl diphosphate reductase: ispH (NCTC3438_02168).
8. Isopentenyl diphosphate <=> Dimethylallyl diphosphate. Reaction R01123. No gene is listed for this step.

## Reaction sequence 50 (genes listed for only part of it)
1. Glycine <=> L-Serine. 5,10-Methylenetetrahydrofolate + Glycine + H2O <=> Tetrahydrofolate + L-Serine (R00945, EC 2.1.2.1). Catalysed by glycine hydroxymethyltransferase: glyA (NCTC3438_01770).
2. L-Serine <=> Hydroxypyruvate. Reaction R00588. No gene is listed for this step.
3. Hydroxypyruvate <=> D-Glycerate. D-Glycerate + NAD+ <=> Hydroxypyruvate + NADH + H+ (R01388, EC 1.1.1.29). Catalysed by glycerate dehydrogenase: NCTC3438_01560.
4. D-Glycerate <=> 2-Phospho-D-glycerate. D-Glycerate + ATP <=> 2-Phospho-D-glycerate + ADP (R08572, EC 2.7.1.165). Catalysed by glycerate 2-kinase: glxK (NCTC3438_01050).
5. 2-Phospho-D-glycerate <=> Phosphoenolpyruvate. Reaction R00658 (eno), as in step 9 of reaction sequence 9.
6. Phosphoenolpyruvate <=> Oxaloacetate. Orthophosphate + Oxaloacetate <=> H2O + Phosphoenolpyruvate + CO2 (R00345, EC 4.1.1.31). Catalysed by phosphoenolpyruvate carboxylase: ppc (NCTC3438_01669).
7. Oxaloacetate <=> (S)-Malate. Reaction R00342 (mdh), as in step 10 of reaction sequence 5.
8. (S)-Malate <=> L-Malyl-CoA. Reaction R01256. No gene is listed for this step.
9. L-Malyl-CoA <=> Glyoxylate. Reaction R00473. No gene is listed for this step.
10. Glyoxylate <=> Glycine. Reaction R00588. No gene is listed for this step.

## Reaction sequence 51 (genes listed for only part of it)
1. Nitrate <=> Nitrite. Nitrite + Acceptor + H2O <=> Nitrate + Reduced acceptor (R00798, EC 1.7.99.-). Catalysed by nitrate reductase (cytochrome): napA (NCTC3438_00224); nitrate reductase (cytochrome), electron transfer subunit: napB (NCTC3438_00221).
- Alternative to step 1: Nitrate <=> Nitrite. 2 Ferrocytochrome + Nitrate <=> 2 Ferricytochrome + Nitrite + H2O (R03071, EC 1.9.6.1). Catalysed by nitrate reductase (cytochrome): napA.
2. Nitrite <=> Nitric oxide. Nitric oxide + H2O + Ferricytochrome c <=> Nitrite + Ferrocytochrome c + H+ (R00783, EC 1.7.2.1). Catalysed by nitrite reductase (NO-forming): aniA (NCTC3438_01624). Alternatively: Nitric oxide + H2O + Oxidized azurin <=> Nitrite + Reduced azurin + H+ (R00785, EC 1.7.2.1). Catalysed by nitrite reductase (NO-forming): aniA.
3. Nitric oxide <=> Nitrous oxide. 2 Nitric oxide + 2 Ferrocytochrome c + 2 H+ <=> Nitrous oxide + 2 Ferricytochrome c + H2O (R00294, EC 1.7.2.5). Catalysed by nitric oxide reductase subunit B: norB (NCTC3438_01282).
4. Nitrous oxide <=> Nitrogen. Reaction R02804. No gene is listed for this step.

## Reaction sequence 52 (genes listed for only part of it)
1. Ammonia <=> L-Glutamine. ATP + L-Glutamate + Ammonia <=> ADP + Orthophosphate + L-Glutamine (R00253, EC 6.3.1.2). Catalysed by glutamine synthetase: glnA (NCTC3438_02016).
2. L-Glutamine <=> Carbamoyl phosphate. 2 ATP + L-Glutamine + HCO3- + H2O <=> 2 ADP + Orthophosphate + L-Glutamate + Carbamoyl phosphate (R00575, EC 6.3.5.5). Catalysed by carbamoyl-phosphate synthase large subunit: carB (NCTC3438_00171); carbamoyl-phosphate synthase small subunit: carA (NCTC3438_00172).
3. Carbamoyl phosphate <=> L-Citrulline. Reaction R01398 (arcB_1, arcB_2), as in step 1 of reaction sequence 43.
4. L-Citrulline <=> N-(L-Arginino)succinate. Reaction R01954 (argG), as in step 2 of reaction sequence 43.
5. N-(L-Arginino)succinate <=> L-Arginine. Reaction R01086 (argH), as in step 3 of reaction sequence 43.
6. L-Arginine <=> CO2 + Ammonia. Reaction R13308. No gene is listed for this step.

## Reaction sequence 53 (genes listed for only part of it)
1. L-Glutamine <=> Carbamoyl phosphate. Reaction R00575 (carB, carA), as in step 2 of reaction sequence 52.
2. Carbamoyl phosphate <=> N-Carbamoyl-L-aspartate. Reaction R01397. No gene is listed for this step.
3. N-Carbamoyl-L-aspartate <=> (S)-Dihydroorotate. Reaction R01993. No gene is listed for this step.
4. (S)-Dihydroorotate <=> Orotate. (S)-Dihydroorotate + Quinone <=> Orotate + Hydroquinone (R01868, EC 1.3.5.2). Catalysed by dihydroorotate dehydrogenase: pyrD (NCTC3438_01404).
5. Orotate + 5-Phospho-alpha-D-ribose 1-diphosphate <=> Orotidine 5'-phosphate. Orotidine 5'-phosphate + Diphosphate <=> Orotate + 5-Phospho-alpha-D-ribose 1-diphosphate (R01870, EC 2.4.2.10). Catalysed by orotate phosphoribosyltransferase: pyrE (NCTC3438_00200).
6. Orotidine 5'-phosphate <=> UMP. Orotidine 5'-phosphate <=> UMP + CO2 (R00965, EC 4.1.1.23). Catalysed by orotidine-5'-phosphate decarboxylase: pyrF (NCTC3438_01109).

## Reaction sequence 54 (genes listed for only part of it)
1. D-Gluconic acid <=> 2-Dehydro-3-deoxy-D-gluconate. Reaction R01538. No gene is listed for this step.

This pathway is Metabolic pathways - Avibacterium volantium.
KEGG pathway avt01100
